One subsystem of Path2Models BMID000000142460, a genome-scale metabolic model of Mycobacterium canettii CIPT 140060008: 29 reactions and 20 genes.
The model assigns no subsystems; reactions are grouped by the KEGG pathway of their KEGG reaction, so a group may be only a fragment of its pathway. Arrows are two-way because the pipeline did not curate directions.

1. L-serine hydro-lyase [adding 1-C-(indol-3-yl)glycerol 3-phosphate; L-tryptophan and glyceraldehyde-3-phosphate-forming], EC 4.2.1.20
   H2O + D-glyceraldehyde 3-phosphate + L-tryptophan zwitterion ⇌ L-serine + (1S,2R)-1-C-(indol-3-yl)glycerol 3-phosphate(2-)  (intracellular)
   Genes: BN44_20169 or BN44_20170

2. (1S,2R)-1-C-(indol-3-yl)glycerol 3-phosphate D-glyceraldehyde-3-phosphate-lyase, EC 4.1.2.8, 4.2.1.20
   indole + D-glyceraldehyde 3-phosphate ⇌ (1S,2R)-1-C-(indol-3-yl)glycerol 3-phosphate(2-)  (intracellular)
   Genes: BN44_20170

3. 1-(2-Carboxyphenylamino)-1-deoxy-D-ribulose-5-phosphate carboxy-lyase(cyclizing), EC 4.1.1.48
   H(+) + 1-(2-carboxylatophenylamino)-1-deoxy-D-ribulose 5-phosphate(3-) ⇌ CO(2) + H2O + (1S,2R)-1-C-(indol-3-yl)glycerol 3-phosphate(2-)  (intracellular)
   Genes: BN44_20168

4. prephenate hydro-lyase (decarboxylating; phenylpyruvate-forming), EC 1.3.1.12, 4.2.1.51, 4.2.1.91
   H(+) + prephenate ⇌ CO(2) + H2O + keto-phenylpyruvate  (intracellular)
   Genes: BN44_120250

5. L-arogenate hydro-lyase (decarboxylating; L-phenylalanine-forming), EC 4.2.1.51, 4.2.1.91
   H(+) + L-arogenate(1-) ⇌ CO(2) + H2O + L-phenylalanine  (intracellular)
   Genes: BN44_120250

6. Prephenate:NAD+ oxidoreductase(decarboxylating), EC 1.3.1.12, 1.3.1.43, 1.3.1.52
   prephenate + NAD(+) ⇌ NADH(2-) + CO(2) + 3-(4-hydroxyphenyl)pyruvate  (intracellular)
   Genes: BN44_120158

7. L-tyrosine:2-oxoglutarate aminotransferase, EC 2.6.1.1, 2.6.1.5, 2.6.1.57, 2.6.1.9
   2-oxoglutarate + L-tyrosine zwitterion ⇌ 3-(4-hydroxyphenyl)pyruvate + L-glutamate  (intracellular)
   Genes: BN44_120179 or BN44_20156 or BN44_50172

8. Prephenate:NADP+ oxidoreductase(decarboxylating), EC 1.3.1.13, 1.3.1.43
   CO(2) + 3-(4-hydroxyphenyl)pyruvate + NADPH ⇌ NADP(+) + prephenate  (intracellular)
   Genes: BN44_120158

9. Shikimate:NADP+ 3-oxidoreductase, EC 1.1.1.25, 1.1.1.282
   H(+) + NADPH + 3-Dehydroshikimate ⇌ NADP(+) + shikimate  (intracellular)
   Genes: BN44_60012

10. ATP:shikimate 3-phosphotransferase, EC 2.7.1.71
   H(+) + 3-phosphoshikimate + ADP ⇌ ATP + shikimate  (intracellular)
   Genes: BN44_50538

11. Shikimate:pyrroloquinoline-quinone 3-oxidoreductase, EC 1.1.5.8, 1.1.99.25
   3-Dehydroshikimate + pyrroloquinoline quinol(3-) ⇌ pyrroloquinoline quinone + shikimate  (intracellular)
   Genes: BN44_60012

12. shikimate:NAD+ 3-oxidoreductase, EC 1.1.1.-, 1.1.1.25, 1.1.1.282
   H(+) + NADH(2-) + 3-Dehydroshikimate ⇌ shikimate + NAD(+)  (intracellular)
   Genes: BN44_60012

13. L-phenylalanine:NAD+ oxidoreductase (deaminating), EC 1.4.1.20, 1.4.1.9
   H2O + NAD(+) + L-phenylalanine ⇌ H(+) + NADH(2-) + NH4(+) + keto-phenylpyruvate  (intracellular)
   Genes: BN44_120179 or BN44_20156 or BN44_50172

14. chorismate pyruvate-lyase (amino-accepting; anthranilate-forming), EC 4.1.3.27
   H(+) + anthranilate + H2O + pyruvate ⇌ NH4(+) + chorismate(2-)  (intracellular)
   Genes: BN44_20166

15. 5-O-(1-Carboxyvinyl)-3-phosphoshikimate phosphate-lyase (chorismate-forming), EC 4.2.3.5
   chorismate(2-) + phosphate ⇌ 5-O-(1-carboxylatovinyl)-3-phosphonatoshikimate  (intracellular)
   Genes: BN44_50539

16. Phosphoenolpyruvate:3-phosphoshikimate 5-O-(1-carboxyvinyl)-transferase, EC 2.5.1.19
   3-phosphoshikimate + phosphoenolpyruvate ⇌ 5-O-(1-carboxylatovinyl)-3-phosphonatoshikimate + phosphate  (intracellular)
   Genes: BN44_70008

17. Chorismate pyruvate-lyase (amino-accepting), EC 4.1.3.27
   H(+) + anthranilate + pyruvate + L-glutamate ⇌ chorismate(2-) + L-glutamine zwitterion  (intracellular)
   Genes: BN44_20166

18. Chorismate pyruvatemutase, EC 5.4.99.5
   chorismate(2-) ⇌ prephenate  (intracellular)
   Genes: BN44_11048 or BN44_40148

19. L-Phenylalanine:oxygen oxidoreductase (deaminating), EC 1.4.3.2
   H2O + dioxygen + L-phenylalanine ⇌ NH4(+) + keto-phenylpyruvate + hydrogen peroxide  (intracellular)
   Genes: BN44_120179 or BN44_20156 or BN44_50172

20. L-Tyrosine:oxygen oxidoreductase (deaminating), EC 1.4.3.2
   H(+) + H2O + dioxygen + L-tyrosine zwitterion ⇌ H(+) + NH4(+) + 3-(4-hydroxyphenyl)pyruvate + hydrogen peroxide  (intracellular)
   Genes: BN44_120179 or BN44_20156 or BN44_50172

21. L-tyrosine:pyruvate aminotransferase, EC 2.6.1.58
   pyruvate + L-tyrosine zwitterion ⇌ 3-(4-hydroxyphenyl)pyruvate + L-alanine zwitterion  (intracellular)
   Genes: BN44_120179 or BN44_20156 or BN44_50172

22. L-phenylalanine:pyruvate aminotransferase, EC 2.6.1.58
   pyruvate + L-phenylalanine ⇌ keto-phenylpyruvate + L-alanine zwitterion  (intracellular)
   Genes: BN44_120179 or BN44_20156 or BN44_50172

23. L-Phenylalanine:2-oxoglutarate aminotransferase, EC 2.6.1.1, 2.6.1.24, 2.6.1.42, 2.6.1.5, 2.6.1.57, 2.6.1.58, 2.6.1.60, 2.6.1.7, 2.6.1.9
   2-oxoglutarate + L-phenylalanine ⇌ keto-phenylpyruvate + L-glutamate  (intracellular)
   Genes: BN44_120179 or BN44_20156 or BN44_50172

24. L-serine hydro-lyase (adding indole; L-tryptophan-forming), EC 4.2.1.122, 4.2.1.20
   H2O + L-tryptophan zwitterion ⇌ indole + L-serine  (intracellular)
   Genes: BN44_20169 or BN44_20170

25. Phosphoenolpyruvate:D-erythrose-4-phosphate C-(1-carboxyvinyl)transferase (phosphate hydrolysing, 2-carboxy-2-oxoethyl-forming), EC 2.5.1.54, 4.1.2.15
   H2O + D-erythrose 4-phosphate(2-) + phosphoenolpyruvate ⇌ 7-phospho-2-dehydro-3-deoxy-D-arabino-heptonate + phosphate  (intracellular)
   Genes: BN44_50113

26. 2-Dehydro-3-deoxy-D-arabino-heptonate 7-phosphate phosphate-lyase (cyclyzing), EC 4.2.3.4, 4.6.1.3
   (-)-3-dehydroquinate + phosphate ⇌ 7-phospho-2-dehydro-3-deoxy-D-arabino-heptonate  (intracellular)
   Genes: BN44_50537

27. N-(5-Phospho-D-ribosyl)anthranilate:pyrophosphate phosphoribosyl-transferase, EC 2.4.2.18
   anthranilate + 5-phosphoribosyl diphosphate ⇌ diphosphate(3-) + N-(5-phosphonato-beta-D-ribosyl)anthranilate  (intracellular)
   Genes: BN44_50129

28. N-(5-Phospho-beta-D-ribosyl)anthranilate ketol-isomerase, EC 5.3.1.24
   N-(5-phosphonato-beta-D-ribosyl)anthranilate ⇌ 1-(2-carboxylatophenylamino)-1-deoxy-D-ribulose 5-phosphate(3-)  (intracellular)
   Genes: BN44_20159

29. 3-Dehydroquinate hydro-lyase, EC 4.2.1.10
   H2O + 3-Dehydroshikimate ⇌ (-)-3-dehydroquinate  (intracellular)
   Genes: BN44_50536

Genes: BN44_20169, BN44_20170, BN44_120179, BN44_20156, BN44_50172, BN44_50113, BN44_50539, BN44_20168, BN44_20159, BN44_50129, BN44_20166, BN44_11048, BN44_40148, BN44_120250, BN44_120158, BN44_70008, BN44_50538, BN44_60012, BN44_50536, BN44_50537

Subsystem: Phenylalanine, tyrosine and tryptophan biosynthesis